Metabolic pathways - Ottowia oryzae (part 3 of 7)
KEGG pathway otk01100
Organism: Ottowia oryzae (Prokaryotes > Bacteria > Betaproteobacteria > Ottowia)
The steps and any description are KEGG's general ones. This genome's genes are matched to them by orthology.

## Adenine ribonucleotide biosynthesis, IMP => ADP,ATP (module M00049, complete in this genome)
3. AMP <=> ADP. ATP + AMP <=> 2 ADP (R00127, EC 2.7.4.3). Catalysed by adenylate kinase: C6570_16200.
4. ADP <=> ATP. ATP + NDP <=> ADP + Nucleoside triphosphate (R00331, EC 2.7.4.6). Catalysed by nucleoside-diphosphate kinase: C6570_13475.

## CMP-KDO biosynthesis, ribulose-5P => CMP-KDO (module M00063, complete in this genome)
1. D-Ribulose 5-phosphate <=> D-Arabinose 5-phosphate. D-Arabinose 5-phosphate <=> D-Ribulose 5-phosphate (R01530, EC 5.3.1.13). Catalysed by arabinose-5-phosphate isomerase: C6570_04420.
2. D-Arabinose 5-phosphate <=> 3-Deoxy-D-manno-octulosonate 8-phosphate. 3-Deoxy-D-manno-octulosonate 8-phosphate + Orthophosphate <=> Phosphoenolpyruvate + D-Arabinose 5-phosphate + H2O (R03254, EC 2.5.1.55). Catalysed by 2-dehydro-3-deoxyphosphooctonate aldolase (KDO 8-P synthase): C6570_12510.
3. 3-Deoxy-D-manno-octulosonate 8-phosphate <=> 3-Deoxy-D-manno-octulosonate. 3-Deoxy-D-manno-octulosonate 8-phosphate + H2O <=> 3-Deoxy-D-manno-octulosonate + Orthophosphate (R03350, EC 3.1.3.45). Catalysed by 3-deoxy-D-manno-octulosonate 8-phosphate phosphatase (KDO 8-P phosphatase): C6570_04415.
4. 3-Deoxy-D-manno-octulosonate <=> CMP-3-deoxy-D-manno-octulosonate. CTP + 3-Deoxy-D-manno-octulosonate <=> Diphosphate + CMP-3-deoxy-D-manno-octulosonate (R03351, EC 2.7.7.38). Catalysed by 3-deoxy-manno-octulosonate cytidylyltransferase (CMP-KDO synthetase): C6570_16195.

## Glycine cleavage system (module M00621, complete in this genome)
1. Glycine + Lipoylprotein <=> [Protein]-S8-aminomethyldihydrolipoyllysine + CO2 (R03425, EC 1.4.4.2). Catalysed by glycine cleavage system P protein (glycine dehydrogenase): gcvP (C6570_15720).
2. [Protein]-S8-aminomethyldihydrolipoyllysine + Tetrahydrofolate <=> Dihydrolipoylprotein + 5,10-Methylenetetrahydrofolate + Ammonia (R04125, EC 2.1.2.10). Catalysed by glycine cleavage system T protein (aminomethyltransferase): gcvT (C6570_15710).
3. Dihydrolipoylprotein <=> Lipoylprotein. Dihydrolipoylprotein + NAD+ <=> Lipoylprotein + NADH + H+ (R03815, EC 1.8.1.4). Catalysed by dihydrolipoyl dehydrogenase: lpdA.
4. From the substrate of step 2: Glycine + Tetrahydrofolate <=> Ammonia + 5,10-Methylenetetrahydrofolate. Glycine + Tetrahydrofolate + NAD+ <=> 5,10-Methylenetetrahydrofolate + Ammonia + CO2 + NADH + H+ (R01221, EC 1.4.1.27). Catalysed by glycine cleavage system P protein (glycine dehydrogenase): gcvP; dihydrolipoyl dehydrogenase: lpdA; glycine cleavage system T protein (aminomethyltransferase): gcvT; glycine cleavage system H protein: gcvH (C6570_15715).

## Leucine biosynthesis, 2-oxoisovalerate => 2-oxoisocaproate (module M00432, complete in this genome)
1. 3-Methyl-2-oxobutanoic acid + Acetyl-CoA <=> alpha-Isopropylmalate. alpha-Isopropylmalate + CoA <=> Acetyl-CoA + 3-Methyl-2-oxobutanoic acid + H2O (R01213, EC 2.3.3.13). Catalysed by 2-isopropylmalate synthase: leuA (C6570_10325), C6570_10330.
2. alpha-Isopropylmalate => (2R,3S)-3-Isopropylmalate. alpha-Isopropylmalate <=> 2-Isopropylmaleate + H2O (R03968, EC 4.2.1.33). Catalysed by 3-isopropylmalate/(R)-2-methylmalate dehydratase large subunit: leuC (C6570_08375); 3-isopropylmalate/(R)-2-methylmalate dehydratase small subunit: leuD (C6570_08385). Then: (2R,3S)-3-Isopropylmalate <=> 2-Isopropylmaleate + H2O (R04001, EC 4.2.1.33). Catalysed by 3-isopropylmalate/(R)-2-methylmalate dehydratase large subunit: leuC; 3-isopropylmalate/(R)-2-methylmalate dehydratase small subunit: leuD.
3. (2R,3S)-3-Isopropylmalate <=> 4-Methyl-2-oxopentanoate. (2R,3S)-3-Isopropylmalate + NAD+ <=> (2S)-2-Isopropyl-3-oxosuccinate + NADH + H+ (R04426, EC 1.1.1.85). Catalysed by 3-isopropylmalate dehydrogenase: leuB (C6570_08390). Then: 4-Methyl-2-oxopentanoate + CO2 <=> (2S)-2-Isopropyl-3-oxosuccinate (R01652). Non-enzymatic.

## Fatty acid biosynthesis, initiation (module M00082, complete in this genome)
1. Acetyl-CoA <=> Malonyl-CoA. ATP + Acetyl-CoA + HCO3- <=> ADP + Orthophosphate + Malonyl-CoA (R00742, EC 6.4.1.2). Catalysed by acetyl-CoA carboxylase, biotin carboxylase subunit: accC (C6570_06715); acetyl-CoA carboxylase carboxyl transferase subunit alpha: C6570_14670; acetyl-CoA carboxylase carboxyl transferase subunit beta: C6570_13195; acetyl-CoA carboxylase biotin carboxyl carrier protein: C6570_06710.
2. Malonyl-CoA <=> Malonyl-[acyl-carrier protein]. Malonyl-CoA + Acyl-carrier protein <=> CoA + Malonyl-[acyl-carrier protein] (R01626, EC 2.3.1.39). Catalysed by [acyl-carrier-protein] S-malonyltransferase: fabD (C6570_13355).
3. From the substrate of step 1: Acetyl-CoA <=> Acetyl-[acyl-carrier protein]. Reaction R01624. No gene is listed for this step.
4. Acetyl-[acyl-carrier protein] + Malonyl-[acyl-carrier protein] <=> Acetoacetyl-[acp]. Reaction R04355 (C6570_04200, C6570_12195, fabF), as in step 1 of module M00083.
- Alternative to steps 3-4: Acetyl-CoA + Malonyl-[acyl-carrier protein] <=> Acetoacetyl-[acp]. Acetyl-CoA + Malonyl-[acyl-carrier protein] <=> Acetoacetyl-[acp] + CoA + CO2 (R10707, EC 2.3.1.180). Catalysed by 3-oxoacyl-[acyl-carrier-protein] synthase III: C6570_13360.

## dTDP-L-Rha biosynthesis, Glc-1P => dTDP-L-Rha (module M00793, complete in this genome)
1. D-Glucose 1-phosphate <=> dTDP-glucose. dTTP + D-Glucose 1-phosphate <=> Diphosphate + dTDP-glucose (R02328, EC 2.7.7.24). Catalysed by glucose-1-phosphate thymidylyltransferase: rfbA (C6570_00860).
2. dTDP-glucose <=> dTDP-4-oxo-6-deoxy-D-glucose. dTDP-glucose <=> dTDP-4-oxo-6-deoxy-D-glucose + H2O (R06513, EC 4.2.1.46). Catalysed by dTDP-glucose 4,6-dehydratase: rfbB (C6570_00870).
3. dTDP-4-oxo-6-deoxy-D-glucose <=> dTDP-4-dehydro-beta-L-rhamnose (R06514, EC 5.1.3.13). Catalysed by dTDP-4-dehydrorhamnose 3,5-epimerase: rfbC (C6570_00855).
4. dTDP-4-dehydro-beta-L-rhamnose <=> dTDP-L-rhamnose. dTDP-L-rhamnose + NADP+ <=> dTDP-4-dehydro-beta-L-rhamnose + NADPH + H+ (R02777, EC 1.1.1.133). Catalysed by dTDP-4-dehydrorhamnose reductase: C6570_00865.

## Lipoic acid biosynthesis, plants and bacteria, octanoyl-ACP => dihydrolipoyl-E2/H (module M00881, complete in this genome)
1. Octanoyl-[acp] <=> [Lipoyl-carrier protein E2]-N6-octanoyl-L-lysine. Octanoyl-[acp] + Lipoyl-carrier protein E2 <=> [Lipoyl-carrier protein E2]-N6-octanoyl-L-lysine + Acyl-carrier protein (R12427, EC 2.3.1.181). Catalysed by lipoyl(octanoyl) transferase: lipB (C6570_02340).
2. [Lipoyl-carrier protein E2]-N6-octanoyl-L-lysine <=> Enzyme N6-(dihydrolipoyl)lysine. [Lipoyl-carrier protein E2]-N6-octanoyl-L-lysine + [Fe-S] cluster scaffold protein carrying a [4Fe-4S]2+ cluster + 2 S-Adenosyl-L-methionine + 2 Reduced [2Fe-2S] ferredoxin + 8 H+ <=> Enzyme N6-(dihydrolipoyl)lysine + [Fe-S] cluster scaffold protein + 2 Hydrogen sulfide + 4 Fe2+ + 2 L-Methionine + 2 5'-Deoxyadenosine + 2 Oxidized [2Fe-2S] ferredoxin (R12423, EC 2.8.1.8). Catalysed by lipoyl synthase: lipA (C6570_02345).
3. From the substrate of step 1: Octanoyl-[acp] <=> [Glycine cleavage system H]-N6-octanoyl-L-lysine. Octanoyl-[acp] + Glycine cleavage system H <=> [Glycine cleavage system H]-N6-octanoyl-L-lysine + Acyl-carrier protein (R12428, EC 2.3.1.181). Catalysed by lipoyl(octanoyl) transferase: lipB.
4. [Glycine cleavage system H]-N6-octanoyl-L-lysine <=> Dihydrolipoylprotein. [Glycine cleavage system H]-N6-octanoyl-L-lysine + [Fe-S] cluster scaffold protein carrying a [4Fe-4S]2+ cluster + 2 S-Adenosyl-L-methionine + 2 Reduced [2Fe-2S] ferredoxin + 8 H+ <=> Dihydrolipoylprotein + [Fe-S] cluster scaffold protein + 2 Hydrogen sulfide + 4 Fe2+ + 2 L-Methionine + 2 5'-Deoxyadenosine + 2 Oxidized [2Fe-2S] ferredoxin (R12424, EC 2.8.1.8). Catalysed by lipoyl synthase: lipA.

## Guanine ribonucleotide degradation, GMP => Urate (module M00959, complete in this genome)
1. GMP <=> Guanosine. GMP + H2O <=> Guanosine + Orthophosphate (R01227, EC 3.1.3.5). Catalysed by 5'-nucleotidase: C6570_07620; 5'/3'-nucleotidase: C6570_12410; 5'-nucleotidase / UDP-sugar diphosphatase: C6570_07135.
2. Guanosine <=> Guanine. Guanosine + Orthophosphate <=> Guanine + alpha-D-Ribose 1-phosphate (R02147, EC 2.4.2.1). Catalysed by purine-nucleoside/S-methyl-5'-thioadenosine phosphorylase / adenosine deaminase: pgeF; purine/pyrimidine-nucleoside phosphorylase: C6570_09275.
3. Guanine <=> Xanthine. Guanine + H2O <=> Xanthine + Ammonia (R01676, EC 3.5.4.3). Catalysed by guanine deaminase: C6570_17190.
4. Xanthine <=> Urate. Reaction R02103 (xdhA, xdhB), as in step 7 of module M00958.

## Serine biosynthesis, glycerate-3P => serine (module M00020, complete in this genome)
1. 3-Phospho-D-glycerate <=> 3-Phosphonooxypyruvate. 3-Phospho-D-glycerate + NAD+ <=> 3-Phosphonooxypyruvate + NADH + H+ (R01513, EC 1.1.1.95). Catalysed by D-3-phosphoglycerate dehydrogenase / 2-oxoglutarate reductase: C6570_16210, C6570_16770.
2. 3-Phosphonooxypyruvate <=> O-Phospho-L-serine. O-Phospho-L-serine + 2-Oxoglutarate <=> 3-Phosphonooxypyruvate + L-Glutamate (R04173, EC 2.6.1.52). Catalysed by phosphoserine aminotransferase: C6570_04610.
3. O-Phospho-L-serine <=> L-Serine. O-Phospho-L-serine + H2O <=> L-Serine + Orthophosphate (R00582, EC 3.1.3.3). Catalysed by phosphoserine phosphatase: serB (C6570_07670).

## Phenylalanine biosynthesis, chorismate => phenylpyruvate => phenylalanine (module M00024, complete in this genome)
1. Chorismate <=> Prephenate (R01715, EC 5.4.99.5). Catalysed by chorismate mutase / prephenate dehydratase: C6570_07900.
2. Prephenate <=> Phenylpyruvate. Prephenate <=> Phenylpyruvate + H2O + CO2 (R01373, EC 4.2.1.51, 4.2.1.91). Catalysed by cyclohexadienyl dehydratase: C6570_08565; chorismate mutase / prephenate dehydratase: C6570_07900.
3. Phenylpyruvate <=> L-Phenylalanine. L-Phenylalanine + 2-Oxoglutarate <=> Phenylpyruvate + L-Glutamate (R00694, EC 2.6.1.57, 2.6.1.9). Catalysed by histidinol-phosphate aminotransferase: C6570_06890, C6570_09720, C6570_17670; aromatic-amino-acid transaminase: C6570_13655.

## Tyrosine biosynthesis, chorismate => HPP => tyrosine (module M00025, complete in this genome)
1. Chorismate <=> Prephenate. Reaction R01715 (C6570_07900), as in step 1 of module M00024.
2. Prephenate <=> 3-(4-Hydroxyphenyl)pyruvate. Prephenate + NAD+ <=> 3-(4-Hydroxyphenyl)pyruvate + CO2 + NADH + H+ (R01728, EC 1.3.1.12). Catalysed by prephenate dehydrogenase: C6570_07895.
3. 3-(4-Hydroxyphenyl)pyruvate <=> L-Tyrosine. L-Tyrosine + 2-Oxoglutarate <=> 3-(4-Hydroxyphenyl)pyruvate + L-Glutamate (R00734, EC 2.6.1.57, 2.6.1.9). Catalysed by histidinol-phosphate aminotransferase: C6570_06890, C6570_09720, C6570_17670; aromatic-amino-acid transaminase: C6570_13655.

## Proline biosynthesis, glutamate => proline (module M00015, complete in this genome)
1. L-Glutamate <=> L-Glutamyl 5-phosphate. ATP + L-Glutamate <=> ADP + L-Glutamyl 5-phosphate (R00239, EC 2.7.2.11). Catalysed by glutamate 5-kinase: C6570_17290.
2. L-Glutamyl 5-phosphate <=> L-Glutamate 5-semialdehyde. L-Glutamate 5-semialdehyde + Orthophosphate + NADP+ <=> L-Glutamyl 5-phosphate + NADPH + H+ (R03313, EC 1.2.1.41). Catalysed by glutamate-5-semialdehyde dehydrogenase: C6570_04770.
3. L-Glutamate 5-semialdehyde <=> (S)-1-Pyrroline-5-carboxylate. L-Glutamate 5-semialdehyde <=> (S)-1-Pyrroline-5-carboxylate + H2O (R03314). Non-enzymatic.
4. (S)-1-Pyrroline-5-carboxylate <=> L-Proline. L-Proline + NADP+ <=> (S)-1-Pyrroline-5-carboxylate + NADPH + H+ (R01251, EC 1.5.1.2). Catalysed by pyrroline-5-carboxylate reductase: C6570_05860.

## Dissimilatory nitrate reduction, nitrate => ammonia (module M00530, complete in this genome)
1. Nitrate <=> Nitrite. Nitrite + Acceptor + H2O <=> Nitrate + Reduced acceptor (R00798, EC 1.7.99.-). Catalysed by nitrate reductase / nitrite oxidoreductase, alpha subunit: C6570_00025; nitrate reductase / nitrite oxidoreductase, beta subunit: narH (C6570_00030); nitrate reductase gamma subunit: narI (C6570_00040). Alternatively: Nitrate + Hydroquinone <=> Nitrite + Quinone + H2O (R09497, EC 1.7.5.1). Catalysed by nitrate reductase / nitrite oxidoreductase, alpha subunit: C6570_00025; nitrate reductase / nitrite oxidoreductase, beta subunit: narH; nitrate reductase gamma subunit: narI.
2. Nitrite <=> Ammonia. Ammonia + 3 NAD+ + 2 H2O <=> Nitrite + 3 NADH + 3 H+ (R00787, EC 1.7.1.15). Catalysed by nitrite reductase (NADH) large subunit: C6570_13750; nitrite reductase (NADH) small subunit: nirD (C6570_13745).

## Phthalate degradation, phthalate => protocatechuate (module M00623, complete in this genome)
1. Phthalate <=> cis-4,5-Dihydroxycyclohexa-1(6),2-diene-1,2-dicarboxylate. Phthalate + Oxygen + NADH + H+ <=> cis-4,5-Dihydroxycyclohexa-1(6),2-diene-1,2-dicarboxylate + NAD+ (R03630, EC 1.14.12.7). Catalysed by phthalate 4,5-dioxygenase: C6570_10585; phthalate 4,5-dioxygenase reductase component: C6570_10605.
2. cis-4,5-Dihydroxycyclohexa-1(6),2-diene-1,2-dicarboxylate <=> 4,5-Dihydroxyphthalate. cis-4,5-Dihydroxycyclohexa-1(6),2-diene-1,2-dicarboxylate + NAD+ <=> 4,5-Dihydroxyphthalate + NADH + H+ (R05275, EC 1.3.1.64). Catalysed by phthalate 4,5-cis-dihydrodiol dehydrogenase: C6570_10600.
3. 4,5-Dihydroxyphthalate <=> 3,4-Dihydroxybenzoate. 4,5-Dihydroxyphthalate <=> 3,4-Dihydroxybenzoate + CO2 (R01635, EC 4.1.1.55). Catalysed by 4,5-dihydroxyphthalate decarboxylase: C6570_10590.

## Phosphatidylcholine (PC) biosynthesis, PE => PC (module M00091, complete in this genome)
1. Phosphatidylethanolamine <=> Phosphatidyl-N-methylethanolamine. S-Adenosyl-L-methionine + Phosphatidylethanolamine <=> S-Adenosyl-L-homocysteine + Phosphatidyl-N-methylethanolamine (R02056, EC 2.1.1.17). Catalysed by phosphatidylethanolamine/phosphatidyl-N-methylethanolamine N-methyltransferase: C6570_03005.
2. Phosphatidyl-N-methylethanolamine <=> Phosphatidyl-N-dimethylethanolamine. S-Adenosyl-L-methionine + Phosphatidyl-N-methylethanolamine <=> S-Adenosyl-L-homocysteine + Phosphatidyl-N-dimethylethanolamine (R03424, EC 2.1.1.71). Catalysed by phosphatidylethanolamine/phosphatidyl-N-methylethanolamine N-methyltransferase: C6570_03005.
3. Phosphatidyl-N-dimethylethanolamine <=> Phosphatidylcholine. S-Adenosyl-L-methionine + Phosphatidyl-N-dimethylethanolamine <=> S-Adenosyl-L-homocysteine + Phosphatidylcholine (R01320, EC 2.1.1.71). Catalysed by phosphatidylethanolamine/phosphatidyl-N-methylethanolamine N-methyltransferase: C6570_03005.

## Phosphatidylethanolamine (PE) biosynthesis, PA => PS => PE (module M00093, complete in this genome)
1. Phosphatidate <=> CDP-diacylglycerol. CTP + Phosphatidate <=> Diphosphate + CDP-diacylglycerol (R01799, EC 2.7.7.41). Catalysed by phosphatidate cytidylyltransferase: C6570_14050.
2. CDP-diacylglycerol <=> Phosphatidylserine. CDP-diacylglycerol + L-Serine <=> CMP + Phosphatidylserine (R01800, EC 2.7.8.8). Catalysed by CDP-diacylglycerol---serine O-phosphatidyltransferase: pssA (C6570_05110), pssA (C6570_10320).
3. Phosphatidylserine <=> Phosphatidylethanolamine. Phosphatidylserine <=> Phosphatidylethanolamine + CO2 (R02055, EC 4.1.1.65). Catalysed by phosphatidylserine decarboxylase: psd (C6570_05205).

## Arginine biosynthesis, ornithine => arginine (module M00844, complete in this genome)
1. Carbamoyl phosphate + L-Ornithine <=> L-Citrulline. Carbamoyl phosphate + L-Ornithine <=> Orthophosphate + L-Citrulline (R01398, EC 2.1.3.3). Catalysed by ornithine carbamoyltransferase: argF (C6570_12660).
2. L-Citrulline + L-Aspartate <=> N-(L-Arginino)succinate. ATP + L-Citrulline + L-Aspartate <=> AMP + Diphosphate + N-(L-Arginino)succinate (R01954, EC 6.3.4.5). Catalysed by argininosuccinate synthase: C6570_05215.
3. N-(L-Arginino)succinate <=> L-Arginine + Fumarate. N-(L-Arginino)succinate <=> Fumarate + L-Arginine (R01086, EC 4.3.2.1). Catalysed by argininosuccinate lyase: argH (C6570_10890).

## Cysteine biosynthesis, serine => cysteine (module M00021, complete in this genome)
1. L-Serine <=> O-Acetyl-L-serine. L-Serine + Acetyl-CoA <=> O-Acetyl-L-serine + CoA (R00586, EC 2.3.1.30). Catalysed by serine O-acetyltransferase: C6570_05480, cysE (C6570_09290).
2. O-Acetyl-L-serine + Hydrogen sulfide <=> L-Cysteine. O-Acetyl-L-serine + Hydrogen sulfide <=> L-Cysteine + Acetate (R00897, EC 2.5.1.47). Catalysed by cysteine synthase: cysK (C6570_06385).

## Glutathione biosynthesis, glutamate => glutathione (module M00118, complete in this genome)
1. L-Glutamate <=> gamma-L-Glutamyl-L-cysteine. ATP + L-Glutamate + L-Cysteine <=> ADP + Orthophosphate + gamma-L-Glutamyl-L-cysteine (R00894, EC 6.3.2.2). Catalysed by glutamate---cysteine ligase: gshA (C6570_04780), gshA (C6570_10210), C6570_10230; glutamate---cysteine ligase / carboxylate-amine ligase: C6570_01730.
2. gamma-L-Glutamyl-L-cysteine <=> Glutathione. ATP + gamma-L-Glutamyl-L-cysteine + Glycine <=> ADP + Orthophosphate + Glutathione (R00497, EC 6.3.2.3). Catalysed by glutathione synthase: C6570_05105.

## Proline degradation, proline => glutamate (module M00970, complete in this genome)
1. L-Proline <=> (S)-1-Pyrroline-5-carboxylate. L-Proline + Quinone <=> (S)-1-Pyrroline-5-carboxylate + Hydroquinone (R01253, EC 1.5.5.2). Catalysed by RHH-type transcriptional regulator, proline utilization regulon repressor / proline dehydrogenase / delta 1-pyrroline-5-carboxylate dehydrogenase: putA (C6570_03405).
2. (S)-1-Pyrroline-5-carboxylate <=> L-Glutamate 5-semialdehyde. L-Glutamate 5-semialdehyde <=> (S)-1-Pyrroline-5-carboxylate + H2O (R03314). Non-enzymatic.
3. L-Glutamate 5-semialdehyde <=> L-Glutamate. L-Glutamate 5-semialdehyde + NADP+ + H2O <=> L-Glutamate + NADPH + H+ (R13148, EC 1.2.1.88). Catalysed by RHH-type transcriptional regulator, proline utilization regulon repressor / proline dehydrogenase / delta 1-pyrroline-5-carboxylate dehydrogenase: putA.

## UDP-GlcA/GalA biosynthesis, UDP-Glc => UDP-GlcA => UDP-GalA (module M00999, complete in this genome)
1. UDP-glucose <=> UDP-glucuronate. UDP-glucose + H2O + 2 NAD+ <=> UDP-glucuronate + 2 NADH + 2 H+ (R00286, EC 1.1.1.22). Catalysed by UDPglucose 6-dehydrogenase: C6570_04130.
2. UDP-glucuronate <=> UDP-D-galacturonate (R01385, EC 5.1.3.6). Catalysed by UDP-glucuronate 4-epimerase: C6570_04135.

## Tetrahydrofolate biosynthesis, GTP => THF (module M00126, partly present)
1. GTP <=> Formamidopyrimidine nucleoside triphosphate. GTP + H2O <=> Formamidopyrimidine nucleoside triphosphate (R00428, EC 3.5.4.16). Catalysed by GTP cyclohydrolase IA: C6570_16685.
2. Formamidopyrimidine nucleoside triphosphate <=> 2,5-Diaminopyrimidine nucleoside triphosphate. Formamidopyrimidine nucleoside triphosphate + H2O <=> 2,5-Diaminopyrimidine nucleoside triphosphate + Formate (R05046, EC 3.5.4.16). Catalysed by GTP cyclohydrolase IA: C6570_16685.
3. 2,5-Diaminopyrimidine nucleoside triphosphate <=> 2,5-Diamino-6-(5'-triphosphoryl-3',4'-trihydroxy-2'-oxopentyl)-amino-4-oxopyrimidine (R05048, EC 3.5.4.16). Catalysed by GTP cyclohydrolase IA: C6570_16685.
4. 2,5-Diamino-6-(5'-triphosphoryl-3',4'-trihydroxy-2'-oxopentyl)-amino-4-oxopyrimidine <=> 7,8-Dihydroneopterin 3'-triphosphate. 7,8-Dihydroneopterin 3'-triphosphate + H2O <=> 2,5-Diamino-6-(5'-triphosphoryl-3',4'-trihydroxy-2'-oxopentyl)-amino-4-oxopyrimidine (R04639, EC 3.5.4.16). Catalysed by GTP cyclohydrolase IA: C6570_16685.
5. 7,8-Dihydroneopterin 3'-triphosphate <=> Dihydroneopterin phosphate. 7,8-Dihydroneopterin 3'-triphosphate + H2O <=> Dihydroneopterin phosphate + Diphosphate (R04638, EC 3.6.1.67). Catalysed by dihydroneopterin triphosphate diphosphatase: C6570_16695.
6. Dihydroneopterin phosphate <=> 7,8-Dihydroneopterin. Reaction R04621. No gene is listed for this step.
- Alternative to steps 5-6: 7,8-Dihydroneopterin 3'-triphosphate <=> 7,8-Dihydroneopterin. 7,8-Dihydroneopterin 3'-triphosphate + 3 H2O <=> 7,8-Dihydroneopterin + 3 Orthophosphate (R04620, EC 3.1.3.1). Catalysed by alkaline phosphatase D: C6570_15960.
7. 7,8-Dihydroneopterin <=> 6-(Hydroxymethyl)-7,8-dihydropterin. Reaction R03504. No gene is listed for this step.
8. 6-(Hydroxymethyl)-7,8-dihydropterin <=> 6-Hydroxymethyl-7,8-dihydropterin diphosphate. ATP + 6-(Hydroxymethyl)-7,8-dihydropterin <=> AMP + 6-Hydroxymethyl-7,8-dihydropterin diphosphate (R03503, EC 2.7.6.3). Catalysed by 2-amino-4-hydroxy-6-hydroxymethyldihydropteridine diphosphokinase: folK (C6570_12570).
9. From the product of step 7: 6-(Hydroxymethyl)-7,8-dihydropterin <=> Dihydropteroate. 6-(Hydroxymethyl)-7,8-dihydropterin + 4-Aminobenzoate <=> Dihydropteroate + H2O (R03066, EC 2.5.1.15). Catalysed by dihydropteroate synthase: folP (C6570_13930).
10. From the product of step 8: 6-Hydroxymethyl-7,8-dihydropterin diphosphate <=> Dihydropteroate. 6-Hydroxymethyl-7,8-dihydropterin diphosphate + 4-Aminobenzoate <=> Diphosphate + Dihydropteroate (R03067, EC 2.5.1.15). Catalysed by dihydropteroate synthase: folP.
11. Dihydropteroate <=> Dihydrofolate. ATP + Dihydropteroate + L-Glutamate <=> ADP + Orthophosphate + Dihydrofolate (R02237, EC 6.3.2.12, 6.3.2.17). Catalysed by dihydrofolate synthase / folylpolyglutamate synthase: C6570_16320.
12. Dihydrofolate <=> Tetrahydrofolate. Tetrahydrofolate + NAD+ <=> Dihydrofolate + NADH + H+ (R00936, EC 1.5.1.3). Catalysed by dihydrofolate reductase: C6570_07215. Alternatively: Tetrahydrofolate + NADP+ <=> Dihydrofolate + NADPH + H+ (R00939, EC 1.5.1.3). Catalysed by dihydrofolate reductase: C6570_07215.

## KDO2-lipid A biosynthesis, Raetz pathway, LpxL-LpxM type (module M00060, partly present)
1. UDP-N-acetyl-alpha-D-glucosamine <=> UDP-3-O-(3-hydroxytetradecanoyl)-N-acetylglucosamine. (3R)-3-Hydroxytetradecanoyl-[acyl-carrier protein] + UDP-N-acetyl-alpha-D-glucosamine <=> Acyl-carrier protein + UDP-3-O-(3-hydroxytetradecanoyl)-N-acetylglucosamine (R04567, EC 2.3.1.129). Catalysed by UDP-N-acetylglucosamine acyltransferase: C6570_14015.
2. UDP-3-O-(3-hydroxytetradecanoyl)-N-acetylglucosamine <=> UDP-3-O-(3-hydroxytetradecanoyl)-D-glucosamine. UDP-3-O-(3-hydroxytetradecanoyl)-N-acetylglucosamine + H2O <=> UDP-3-O-(3-hydroxytetradecanoyl)-D-glucosamine + Acetate (R04587, EC 3.5.1.108). Catalysed by UDP-3-O-[3-hydroxymyristoyl] N-acetylglucosamine deacetylase: C6570_00175.
3. UDP-3-O-(3-hydroxytetradecanoyl)-D-glucosamine <=> UDP-2,3-bis(3-hydroxytetradecanoyl)glucosamine. UDP-3-O-(3-hydroxytetradecanoyl)-D-glucosamine + (3R)-3-Hydroxytetradecanoyl-[acyl-carrier protein] <=> UDP-2,3-bis(3-hydroxytetradecanoyl)glucosamine + Acyl-carrier protein (R04550, EC 2.3.1.191). Catalysed by UDP-3-O-[3-hydroxymyristoyl] glucosamine N-acyltransferase: lpxD (C6570_14025).
4. UDP-2,3-bis(3-hydroxytetradecanoyl)glucosamine <=> Lipid X. UDP-2,3-bis(3-hydroxytetradecanoyl)glucosamine + H2O <=> UMP + Lipid X (R04549, EC 3.6.1.54). Catalysed by UDP-2,3-diacylglucosamine hydrolase: C6570_14700.
5. UDP-2,3-bis(3-hydroxytetradecanoyl)glucosamine + Lipid X <=> Lipid A disaccharide. UDP-2,3-bis(3-hydroxytetradecanoyl)glucosamine + Lipid X <=> UDP + Lipid A disaccharide (R04606, EC 2.4.1.182). Catalysed by lipid-A-disaccharide synthase: lpxB (C6570_14005).
6. Lipid A disaccharide <=> 2,3,2'3'-Tetrakis(3-hydroxytetradecanoyl)-D-glucosaminyl-1,6-beta-D-glucosamine 1,4'-bisphosphate. ATP + Lipid A disaccharide <=> ADP + 2,3,2'3'-Tetrakis(3-hydroxytetradecanoyl)-D-glucosaminyl-1,6-beta-D-glucosamine 1,4'-bisphosphate (R04657, EC 2.7.1.130). Catalysed by tetraacyldisaccharide 4'-kinase: C6570_16170.
7. 2,3,2'3'-Tetrakis(3-hydroxytetradecanoyl)-D-glucosaminyl-1,6-beta-D-glucosamine 1,4'-bisphosphate <=> 3-Deoxy-D-manno-octulosonyl-lipid IV(A). 2,3,2'3'-Tetrakis(3-hydroxytetradecanoyl)-D-glucosaminyl-1,6-beta-D-glucosamine 1,4'-bisphosphate + CMP-3-deoxy-D-manno-octulosonate <=> 3-Deoxy-D-manno-octulosonyl-lipid IV(A) + CMP (R04658, EC 2.4.99.12). Catalysed by 3-deoxy-D-manno-octulosonic-acid transferase: C6570_14980.
8. 3-Deoxy-D-manno-octulosonyl-lipid IV(A) <=> KDO2-lipid IVA. 3-Deoxy-D-manno-octulosonyl-lipid IV(A) + CMP-3-deoxy-D-manno-octulosonate <=> KDO2-lipid IVA + CMP (R05074, EC 2.4.99.13). Catalysed by 3-deoxy-D-manno-octulosonic-acid transferase: C6570_14980.
9. KDO2-lipid IVA <=> Lauroyl-KDO2-lipid IV(A). Dodecanoyl-[acyl-carrier protein] + KDO2-lipid IVA <=> Lauroyl-KDO2-lipid IV(A) + Acyl-carrier protein (R05146, EC 2.3.1.241). Catalysed by Kdo2-lipid IVA lauroyltransferase/acyltransferase: C6570_17000, C6570_17005.
10. Lauroyl-KDO2-lipid IV(A) <=> KDO2-lipid A. Reaction R05075. No gene is listed for this step.

## Methionine biosynthesis, aspartate => homoserine => methionine (module M00017, partly present)
1. L-Aspartate <=> 4-Phospho-L-aspartate. Reaction R00480 (C6570_14655), as in step 1 of module M00016.
2. 4-Phospho-L-aspartate <=> L-Aspartate 4-semialdehyde. Reaction R02291 (asd), as in step 2 of module M00016.
3. L-Aspartate 4-semialdehyde <=> L-Homoserine. Reaction R01773 (C6570_08535, C6570_12975), as in step 3 of module M00018. Alternatively: Reaction R01775 (C6570_08535, C6570_12975), as in step 3 of module M00018.
4. L-Homoserine <=> O-Succinyl-L-homoserine. Succinyl-CoA + L-Homoserine <=> CoA + O-Succinyl-L-homoserine (R01777, EC 2.3.1.46). Catalysed by homoserine O-acetyltransferase/O-succinyltransferase: C6570_04390.
5. O-Succinyl-L-homoserine <=> L-Cystathionine. Reaction R03260. No gene is listed for this step.
6. From the product of step 3: L-Homoserine <=> O-Phospho-L-homoserine. Reaction R01771 (C6570_09150), as in step 4 of module M00018.
7. O-Phospho-L-homoserine <=> L-Cystathionine. Reaction R13363. No gene is listed for this step.
8. L-Cystathionine <=> L-Homocysteine. L-Cystathionine + H2O <=> L-Homocysteine + Ammonia + Pyruvate (R01286, EC 4.4.1.13). Catalysed by cysteine-S-conjugate beta-lyase: C6570_15940.
9. L-Homocysteine <=> L-Methionine. 5-Methyltetrahydrofolate + L-Homocysteine <=> Tetrahydrofolate + L-Methionine (R00946, EC 2.1.1.13). Catalysed by 5-methyltetrahydrofolate--homocysteine methyltransferase: C6570_02875, C6570_03920. Alternatively: 5-Methyltetrahydropteroyltri-L-glutamate + L-Homocysteine <=> Tetrahydropteroyltri-L-glutamate + L-Methionine (R04405, EC 2.1.1.14). Catalysed by 5-methyltetrahydropteroyltriglutamate--homocysteine methyltransferase: C6570_06375, C6570_10025.

## Reductive citrate cycle (Arnon-Buchanan cycle) (module M00173, partly present)
1. Acetyl-CoA <=> Pyruvate. Reaction R01196 or R10866. No gene is listed for this step.
2. Pyruvate <=> Phosphoenolpyruvate. ATP + Pyruvate + H2O <=> AMP + Phosphoenolpyruvate + Orthophosphate (R00199, EC 2.7.9.2). Catalysed by pyruvate, water dikinase: C6570_14595.
3. Phosphoenolpyruvate <=> Oxaloacetate. Orthophosphate + Oxaloacetate <=> H2O + Phosphoenolpyruvate + CO2 (R00345, EC 4.1.1.31). Catalysed by phosphoenolpyruvate carboxylase: C6570_12930.
4. Oxaloacetate <=> (S)-Malate. Reaction R00342 (C6570_08485), as in step 10 of module M00009.
5. (S)-Malate <=> Fumarate. Reaction R01082 (C6570_08905, fumC), as in step 9 of module M00009.
6. Fumarate <=> Succinate. Reaction R02164 (C6570_08465, sdhB, sdhC, sdhD), as in step 8 of module M00009.
7. Succinate <=> Succinyl-CoA. Reaction R00405 (C6570_03705, C6570_03700), as in step 7 of module M00009.
8. Succinyl-CoA <=> 2-Oxoglutarate. Reaction R01197. No gene is listed for this step.
9. 2-Oxoglutarate <=> Isocitrate. Reaction R00267 (C6570_16105, C6570_16135), as in step 3 of module M00009.
10. Isocitrate <=> cis-Aconitate. Reaction R01900 (acnB, acnA), as in step 2 of module M00009.
11. cis-Aconitate <=> Citrate. Reaction R01325 (acnB, acnA), as in step 2 of module M00009.
12. Citrate <=> (3S)-Citryl-CoA. Reaction R01322. No gene is listed for this step.
13. (3S)-Citryl-CoA <=> Oxaloacetate + Acetyl-CoA. Reaction R00354. No gene is listed for this step.

## Pimeloyl-ACP biosynthesis, BioC-BioH pathway, malonyl-ACP => pimeloyl-ACP (module M00572, partly present)
1. Malonyl-[acyl-carrier protein] <=> Malonyl-[acp] methyl ester. S-Adenosyl-L-methionine + Malonyl-[acyl-carrier protein] <=> S-Adenosyl-L-homocysteine + Malonyl-[acp] methyl ester (R09543, EC 2.1.1.197). Catalysed by malonyl-CoA O-methyltransferase: C6570_06410.
2. Malonyl-[acp] methyl ester <=> 3-Ketoglutaryl-[acp] methyl ester. Malonyl-[acp] methyl ester + Malonyl-[acyl-carrier protein] <=> 3-Ketoglutaryl-[acp] methyl ester + CO2 + Acyl-carrier protein (R10115, EC 2.3.1.179, 2.3.1.41). Catalysed by 3-oxoacyl-[acyl-carrier-protein] synthase I: C6570_04200, C6570_12195; 3-oxoacyl-[acyl-carrier-protein] synthase II: fabF.
3. 3-Ketoglutaryl-[acp] methyl ester <=> 3-Hydroxyglutaryl-[acp] methyl ester. 3-Ketoglutaryl-[acp] methyl ester + NADPH + H+ <=> 3-Hydroxyglutaryl-[acp] methyl ester + NADP+ (R10116, EC 1.1.1.100). Catalysed by 3-oxoacyl-[acyl-carrier protein] reductase: C6570_04245, C6570_12180, fabG, C6570_13890, C6570_14455.
4. 3-Hydroxyglutaryl-[acp] methyl ester <=> Enoylglutaryl-[acp] methyl ester. 3-Hydroxyglutaryl-[acp] methyl ester <=> Enoylglutaryl-[acp] methyl ester + H2O (R10117, EC 4.2.1.59). Catalysed by 3-hydroxyacyl-[acyl-carrier-protein] dehydratase: fabZ.
5. Enoylglutaryl-[acp] methyl ester <=> Glutaryl-[acp] methyl ester. Enoylglutaryl-[acp] methyl ester + NADPH + H+ <=> Glutaryl-[acp] methyl ester + NADP+ (R10118, EC 1.3.1.10). Catalysed by enoyl-[acyl-carrier protein] reductase I: C6570_12240.
6. Glutaryl-[acp] methyl ester <=> 3-Ketopimeloyl-[acp] methyl ester. Glutaryl-[acp] methyl ester + Malonyl-[acyl-carrier protein] <=> 3-Ketopimeloyl-[acp] methyl ester + CO2 + Acyl-carrier protein (R10119, EC 2.3.1.179, 2.3.1.41). Catalysed by 3-oxoacyl-[acyl-carrier-protein] synthase I: C6570_04200, C6570_12195; 3-oxoacyl-[acyl-carrier-protein] synthase II: fabF.
7. 3-Ketopimeloyl-[acp] methyl ester <=> 3-Hydroxypimeloyl-[acp] methyl ester. 3-Ketopimeloyl-[acp] methyl ester + NADPH + H+ <=> 3-Hydroxypimeloyl-[acp] methyl ester + NADP+ (R10120, EC 1.1.1.100). Catalysed by 3-oxoacyl-[acyl-carrier protein] reductase: C6570_04245, C6570_12180, fabG, C6570_13890, C6570_14455.
8. 3-Hydroxypimeloyl-[acp] methyl ester <=> Enoylpimeloyl-[acp] methyl ester. 3-Hydroxypimeloyl-[acp] methyl ester <=> Enoylpimeloyl-[acp] methyl ester + H2O (R10121, EC 4.2.1.59). Catalysed by 3-hydroxyacyl-[acyl-carrier-protein] dehydratase: fabZ.
9. Enoylpimeloyl-[acp] methyl ester <=> Pimeloyl-[acyl-carrier protein] methyl ester. Enoylpimeloyl-[acp] methyl ester + NADPH + H+ <=> Pimeloyl-[acyl-carrier protein] methyl ester + NADP+ (R10122, EC 1.3.1.10). Catalysed by enoyl-[acyl-carrier protein] reductase I: C6570_12240.
10. Pimeloyl-[acyl-carrier protein] methyl ester <=> Pimeloyl-[acyl-carrier protein]. Reaction R09725. No gene is listed for this step.

## Phenylacetate degradation, phenylaxetate => acetyl-CoA/succinyl-CoA (module M00878, partly present)
1. Phenylacetic acid <=> Phenylacetyl-CoA. ATP + Phenylacetic acid + CoA <=> AMP + Diphosphate + Phenylacetyl-CoA (R02539, EC 6.2.1.30). Catalysed by phenylacetate-CoA ligase: paaF (C6570_17080).
2. Phenylacetyl-CoA <=> 2-(1,2-Epoxy-1,2-dihydrophenyl)acetyl-CoA. Phenylacetyl-CoA + Oxygen + NADPH + H+ <=> 2-(1,2-Epoxy-1,2-dihydrophenyl)acetyl-CoA + H2O + NADP+ (R09838, EC 1.14.13.149). Catalysed by ring-1,2-phenylacetyl-CoA epoxidase subunit PaaA: C6570_00410; ring-1,2-phenylacetyl-CoA epoxidase subunit PaaB: C6570_00415; ring-1,2-phenylacetyl-CoA epoxidase subunit PaaC: paaI (C6570_00420); ring-1,2-phenylacetyl-CoA epoxidase subunit PaaD: paaJ (C6570_00425); ring-1,2-phenylacetyl-CoA epoxidase subunit PaaE: paaK (C6570_00430).
3. 2-(1,2-Epoxy-1,2-dihydrophenyl)acetyl-CoA <=> 2-Oxepin-2(3H)-ylideneacetyl-CoA (R09837, EC 5.3.3.18). Catalysed by 2-(1,2-epoxy-1,2-dihydrophenyl)acetyl-CoA isomerase: C6570_17090.
4. 2-Oxepin-2(3H)-ylideneacetyl-CoA <=> 3-Oxo-5,6-dehydrosuberyl-CoA semialdehyde. 2-Oxepin-2(3H)-ylideneacetyl-CoA + H2O <=> 3-Oxo-5,6-dehydrosuberyl-CoA semialdehyde (R09836, EC 3.3.2.12). Catalysed by oxepin-CoA hydrolase / 3-oxo-5,6-dehydrosuberyl-CoA semialdehyde dehydrogenase: C6570_07585.
5. 3-Oxo-5,6-dehydrosuberyl-CoA semialdehyde <=> 3-Oxo-5,6-dehydrosuberyl-CoA. 3-Oxo-5,6-dehydrosuberyl-CoA semialdehyde + NADP+ + H2O <=> 3-Oxo-5,6-dehydrosuberyl-CoA + NADPH + H+ (R09820, EC 1.2.1.91). Catalysed by oxepin-CoA hydrolase / 3-oxo-5,6-dehydrosuberyl-CoA semialdehyde dehydrogenase: C6570_07585.
6. 3-Oxo-5,6-dehydrosuberyl-CoA <=> 5-Carboxy-2-pentenoyl-CoA. 3-Oxo-5,6-dehydrosuberyl-CoA + CoA <=> 5-Carboxy-2-pentenoyl-CoA + Acetyl-CoA (R09839, EC 2.3.1.223). Catalysed by 2-(1,2-epoxy-1,2-dihydrophenyl)acetyl-CoA isomerase: C6570_17090.
7. 5-Carboxy-2-pentenoyl-CoA <=> (3S)-3-Hydroxyadipyl-CoA. 5-Carboxy-2-pentenoyl-CoA + H2O <=> (3S)-3-Hydroxyadipyl-CoA (R06942, EC 4.2.1.17). Catalysed by enoyl-CoA hydratase: C6570_17095; 3-hydroxyacyl-CoA dehydrogenase / enoyl-CoA hydratase / 3-hydroxybutyryl-CoA epimerase: C6570_01005.
8. (3S)-3-Hydroxyadipyl-CoA <=> 3-Oxoadipyl-CoA. (3S)-3-Hydroxyadipyl-CoA + NAD+ <=> 3-Oxoadipyl-CoA + NADH + H+ (R06941, EC 1.1.1.157, 1.1.1.35). Catalysed by 3-hydroxybutyryl-CoA dehydrogenase: C6570_02610, C6570_16215; 3-hydroxyacyl-CoA dehydrogenase / enoyl-CoA hydratase / 3-hydroxybutyryl-CoA epimerase: C6570_01005.
9. 3-Oxoadipyl-CoA <=> Succinyl-CoA. Succinyl-CoA + Acetyl-CoA <=> CoA + 3-Oxoadipyl-CoA (R00829, EC 2.3.1.16). Catalysed by acetyl-CoA acyltransferase: C6570_11830, C6570_00685.

## Glycolysis (Embden-Meyerhof pathway), glucose => pyruvate (module M00001, partly present)
1. alpha-D-Glucose <=> alpha-D-Glucose 6-phosphate. Reaction R01786 or R02189 or R09085. No gene is listed for this step.
